1953131.0 (lanl/friendlyNets): Biotin metabolism
Organism: Armatimonadetes bacterium UBA1398
4 reactions.
The model file names no subsystems; reactions are grouped by the subsystem or pathway that their identifiers have in BiGG, VMH, KEGG or MetaCyc, so a group may be only a fragment of its pathway.

1. pimelyl-[acyl-carrier protein] methyl ester hydrolase (rxn16573_c0), EC 3.1.1.85
   O-[S-(6-methoxycarbonylhexanoyl)pantetheine-4'-phosphoryl]-L-serine(1-) residue + H2O => Methanol + 7-Hydroxy-7-oxoheptanoyl-[acyl-carrier protein]  (cytosol)

2. RXN-11484 (rxn21864_c0), EC 2.3.1.47
   L-Alanine + H+ + 7-Hydroxy-7-oxoheptanoyl-[acyl-carrier protein] => CO2 + 8-Amino-7-oxononanoate + ACP  (cytosol)

3. S-Adenosyl-L-methionine:8-amino-7-oxononanoate aminotransferase (rxn02312_c0), EC 2.6.1.62
   8-Amino-7-oxononanoate + S-Adenosyl-L-methionine => 7-8-Diaminononanoate + S-Adenosyl-4-methylthio-2-oxobutanoate  (cytosol)

4. 7,8-Diaminononanoate:carbon-dioxide cyclo-ligase (rxn02277_c0), EC 6.3.3.3
   ATP + CO2 + 7-8-Diaminononanoate => Dethiobiotin + ADP + Phosphate + 3 H+  (cytosol)